Path2Models BMID000000142178: Thiamine metabolism
Organism: butyrate-producing bacterium SSC/2
11 reactions and 11 genes.
The model assigns no subsystems; reactions are grouped by the KEGG pathway of their KEGG reaction, so a group may be only a fragment of its pathway. Arrows are two-way because the pipeline did not curate directions.

1. ATP:thiamine-diphosphate phosphotransferase, EC 2.7.4.15, 2.7.6.2
   Thiamin triphosphate + ADP ⇌ ATP + Thiamine diphosphate  (intracellular)
   Genes: CL2_24680
   KEGG R00616

2. ATP:thiamine diphosphotransferase, EC 2.7.6.2
   H(+) + AMP + Thiamine diphosphate ⇌ ATP + Thiamine  (intracellular)
   Genes: CL2_24680
   KEGG R00619

3. Thiamin-triphosphate phosphohydrolase, EC 3.6.1.28
   Thiamin triphosphate + H2O ⇌ H(+) + Thiamine diphosphate + phosphate  (intracellular)
   Genes: CL2_24680
   KEGG R00618

4. L-cysteine:[ThiI] sulfurtransferase, EC 2.8.1.7
   L-cysteine zwitterion + [Enzyme]-cysteine ⇌ L-alanine zwitterion + [Enzyme]-S-sulfanylcysteine  (intracellular)
   Genes: CL2_08280 or CL2_11400
   KEGG R07460

5. R07461
   [Enzyme]-S-sulfanylcysteine + C15813 ⇌ C15814  (intracellular)
   Genes: CL2_11410
   KEGG R07461

6. ATP:4-methyl-5-(2-hydroxyethyl)-thiazole 2-phosphotransferase, EC 2.7.1.50
   H(+) + ADP + 4-methyl-5-(2-phosphonatooxyethyl)thiazole(2-) ⇌ ATP + 5-(2-hydroxyethyl)-4-methylthiazole  (intracellular)
   Genes: CL2_10750
   KEGG R04448

7. ATP:4-amino-2-methyl-5-phosphomethylpyrimidine phosphotransferase, EC 2.7.4.7
   2-Methyl-4-amino-5-hydroxymethylpyrimidine diphosphate + ADP ⇌ ATP + 4-amino-2-methyl-5-phosphonatomethylpyrimidine(2-)  (intracellular)
   Genes: CL2_13270
   KEGG R04509

8. ATP:4-amino-5-hydroxymethyl-2-methylpyrimidine 5-phosphotransferase, EC 2.7.1.49
   H(+) + ADP + 4-amino-2-methyl-5-phosphonatomethylpyrimidine(2-) ⇌ ATP + 4-amino-5-hydroxymethyl-2-methylpyrimidine  (intracellular)
   Genes: CL2_13270
   KEGG R03471

9. R03472
   4-amino-5-hydroxymethyl-2-methylpyrimidine ⇌ 5-amino-1-(5-phosphonato-D-ribosyl)imidazol-3-ium  (intracellular)
   Genes: CL2_21630
   KEGG R03472

10. 2-methyl-4-amino-5-hydroxymethylpyrimidine-diphosphate:4-methyl-5-(2-phosphoethyl)-thiazole 2-methyl-4-aminopyridine-5-methenyltransferase, EC 2.5.1.3
   H(+) + 2-Methyl-4-amino-5-hydroxymethylpyrimidine diphosphate + 4-methyl-5-(2-phosphonatooxyethyl)thiazole(2-) ⇌ diphosphate(3-) + thiamine(1+) monophosphate(2-)  (intracellular)
   Genes: CL2_10760 or CL2_17850
   KEGG R03223

11. 1-Deoxy-D-xylulose-5-phosphate pyruvate-lyase (carboxylating), EC 2.2.1.7
   H(+) + pyruvate + D-glyceraldehyde 3-phosphate ⇌ CO(2) + 1-deoxy-D-xylulose 5-phosphate(2-)  (intracellular)
   Genes: CL2_03200 or CL2_19290
   KEGG R05636

Genes: CL2_24680, CL2_11410, CL2_08280, CL2_11400, CL2_21630, CL2_10750, CL2_13270, CL2_10760, CL2_17850, CL2_03200, CL2_19290